SRR9220190.asm1 (Gibbons-Lab/2021_microbiome_course_data): Glycerolipid metabolism
Organism: an organism or community that the file does not name
3 reactions and 6 genes.
The model file names no subsystems; reactions are grouped by the subsystem or pathway that their identifiers have in BiGG, VMH, KEGG or MetaCyc, so a group may be only a fragment of its pathway.

reaction | equation | compartment | EC | gene rule | PMID
ALCD19y: Alcohol dehydrogenase  glycerol  NADP | D-Glyceraldehyde + H+ + NADPH ⇌ Glycerol + NADP+ | cytosol | 1.1.1.2, 1.1.1.21, 1.1.1.372, 1.1.1.72 | k141_183_43 or k141_279_25 or k141_617_30 or k141_71_11 | -
DHAK: Dihydroxyacetone kinase | ATP + Dihydroxyacetone → ADP + Dihydroxyacetone phosphate + H+ | cytosol | 2.7.1.29 | k141_71_46 | -
GLYALDDr: D-Glyceraldehyde dehydrogenase | D-Glyceraldehyde + H2O + NAD+ → (R)-Glycerate + 2 H+ + NADH | cytosol | 1.2.1.3 | k141_71_48 | -

Genes: k141_183_43, k141_279_25, k141_617_30, k141_71_11, k141_71_46, k141_71_48